Butanoate metabolism in Phascolarctobacterium succinatutens
Subsystem of 626940.1115 (emmamglass/ProbioticsAndWomensHealth), a genome-scale metabolic model of Phascolarctobacterium succinatutens. It holds 4 reactions and 2 genes.
The model file names no subsystems; reactions are grouped by the subsystem or pathway that their identifiers have in BiGG, VMH, KEGG or MetaCyc, so a group may be only a fragment of its pathway.
Identifiers like gtl:EP073_02575 are KEGG genes, often of other species, which seem to stand in for this genome's matching genes.

1. rxn02527, EC 1.1.1.-
   Butanal + NADH + H+ <=> n-Butanol + NAD  (cytosol)
   Genes: gtl:EP073_02575

2. ENZRXN-201-RXN, EC 1.1.1.-
   NADPH + H+ + Butanal <=> NADP + n-Butanol  (cytosol)
   Genes: gtl:EP073_02575

3. (S,S)-Butane-2,3-diol:NAD+ oxidoreductase, EC 1.1.1.76
   (S,S)-2,3-Butanediol + NAD <=> NADH + H+ + ACTN  (cytosol)
   Genes: pman:OU5_1394

4. Acetoin:NAD+ oxidoreductase, EC 1.1.1.-, 1.1.1.304, 1.1.1.5
   ACTN + NAD <=> DTYL + NADH + H+  (cytosol)
   Genes: pman:OU5_1394

Genes: gtl:EP073_02575, pman:OU5_1394